Glutamate metabolism in Achromobacter xylosoxidans
Subsystem of Achromobacter xylosoxidans GCA_002083165.2 (cristalzucsd/Achromobacter_xylosoxidans), a genome-scale metabolic model of Achromobacter xylosoxidans. It holds 6 reactions and 12 genes.
The model file names no subsystems; reactions are grouped by the subsystem or pathway that their identifiers have in BiGG, VMH, KEGG or MetaCyc, so a group may be only a fragment of its pathway.

- H2O + L-Glutamine → Ammonium + L-Glutamate in the periplasm. Glutaminase (EC 6.3.5.2, 4.3.3.6, 6.3.5.5, 1.4.7.1, 6.3.5.4, 3.5.1.2, 6.3.4.2, 1.4.1.13, 3.5.1.38), encoded by (G_PNL94447__46__1 [PNL94447.1] and G_PNL94446__46__1 [PNL94446.1]) or G_PNL98498__46__1 [PNL98498.1] or G_PNL98797__46__1 [PNL98797.1] or G_PNL96948__46__1 [PNL96948.1] or G_PNL95846__46__1 [PNL95846.1] or G_PNL99581__46__1 [PNL99581.1] or G_PNL95350__46__1 [PNL95350.1].
- L-Glutamine + H2O → Ammonium + L-Glutamate in the cytoplasm. Glutaminase (EC 6.3.5.2, 4.3.3.6, 6.3.5.5, 1.4.7.1, 6.3.5.4, 3.5.1.2, 6.3.4.2, 1.4.1.13, 3.5.1.38), encoded by (G_PNL94447__46__1 [PNL94447.1] and G_PNL94446__46__1 [PNL94446.1]) or G_PNL98498__46__1 [PNL98498.1] or G_PNL98797__46__1 [PNL98797.1] or G_PNL96948__46__1 [PNL96948.1] or G_PNL95846__46__1 [PNL95846.1] or G_PNL99581__46__1 [PNL99581.1] or G_PNL95350__46__1 [PNL95350.1].
- H+ + L-Glutamate → 4-Aminobutanoate + CO2 in the cytoplasm. Glutamate Decarboxylase (EC 4.1.1.15), encoded by G_PNL98693__46__1 [PNL98693.1].
- NADP+ + L-Glutamate + H2O ⇌ 2-Oxoglutarate + H+ + Ammonium + NADPH in the cytoplasm. Glutamate dehydrogenase (NADP) (EC 1.4.1.13, 1.4.1.3, 1.4.1.4), encoded by G_PNL94919__46__1 [PNL94919.1] or G_PNL99765__46__1 [PNL99765.1] or (G_PNL94447__46__1 [PNL94447.1] and G_PNL94446__46__1 [PNL94446.1]).
- 2-Oxoglutarate + H+ + L-Glutamine + NADPH → NADP+ + 2 L-Glutamate in the cytoplasm. Glutamate synthase (NADPH) (EC 1.4.1.13), encoded by G_PNL94447__46__1 [PNL94447.1] and G_PNL94446__46__1 [PNL94446.1].
- Ammonium + ATP + L-Glutamate → H+ + ADP + Phosphate + L-Glutamine in the cytoplasm. Glutamine synthetase (EC 6.3.1.2), encoded by G_PNL97588__46__1 [PNL97588.1].